Organism: Saccharomyces cerevisiae
Category: Metabolic

## Description
The biosynthesis of cardiolipin (CL) begins in the endoplasmic reticulum. Glycerone phosphate interacts with an NADPH resulting in the release of NADP and glycerol 3-phosphate. Glycerol 3-phosphate reacts with glycerol-3-phosphate O-acyltransferase resulting in the release of 1-acyl-sn-glycerol 3-phosphate (lysophosphatidic acid or LysoPA). The resulting compound reacts with an acyl-CoA via lysophosphatidate acyltransferase, resulting in the release of a phosphatidic acid (PA or 1,2-diacyl-sn-glycerol 3-phosphate). Phosphatidic acid is transported to the mitochondrial outer membrane. Once in, it gets transported into the mitochondrial inner membrane. The phosphatidic acid reacts with cytidine triphosphate through a phosphatidate cytidyltransferase resulting in the release of a CDP-diacylglycerol (CDP-DG). The resulting compound reacts with a glycerol 3-phosphate through a CDP-diacylglycerol-glycerol-3-phosphate 3-phosphatidyltransferase resulting in the release of cytidine monophosphate and phosphatidylglycerophosphate (PGP). PGP reacts with phosphatidylglycerophosphatase GEP4 resulting in the release of phosphatidylglycerol (PG). PG reacts with a CDP-DG through a cardiolipin synthase resulting in the release of CL and cytidine monophosphate. Cardiolipin remodelling begins with the removal of an acyl chain to form 1-monolysocardiolipin (1-MLCL) via the lipase Cld1p. This is followed by the enzyme Taz1p transferring an acyl chain from a phospholipid (e.g. phosphatidylcholine) to reform cardiolipin.

## Proteins
Glycerol-3-phosphate O-acyltransferase 2 (GPT2, P36148); Glycerol-3-phosphate O-acyltransferase 1 (SCT1, P32784); acyl-CoA:lyso-phospholipid acyltransferase (ALE1, Q08548); Probable 1-acyl-sn-glycerol-3-phosphate acyltransferase (SLC1, P33333); Lipase 4 (TGL4, P36165); Lysophosphatidic acid:oleoyl-CoA acyltransferase 1 (LOA1, Q06508); Lipase 5 (TGL5, Q12043); CDP-diacylglycerol--glycerol-3-phosphate 3-phosphatidyltransferase (PGS1, P25578); Phosphatidate cytidylyltransferase, mitochondrial (TAM41, P53230); Phosphatidylglycerophosphatase GEP4, mitochondrial (GEP4, P38812); Protein UPS1, mitochondrial (UPS1, Q05776); Mitochondrial distribution and morphology protein 34 (MDM34, P53083); Phosphatidate cytidylyltransferase (CDS1, P38221); Mitochondrial distribution and morphology protein 35 (MDM35, O60200); Maintenance of mitochondrial morphology protein 1 (MMM1, P41800); Mitochondrial distribution and morphology protein 10 (MDM10, P18409); Mitochondrial distribution and morphology protein 12 (MDM12, Q92328); Cardiolipin synthase (CMP-forming) (CRD1, Q07560); lipase Cldp1 (CENPK1137D_3078, N1P9W4); transacylase Taz1p (CENPK1137D_1833, N1NWI7)

## Metabolites
(2E)-Hexadecenoyl-CoA; 1-MLCL(0:0/16:0/16:0/16:0); 1-palmitoylglycerol 3-phosphate; 2-MLCL(16:0/16:0/16:0/0:0); CDP-DG(14:1(9Z)/15:1(11Z)); CDP-DG(18:1(11Z)/23:1(11Z)); CL(14:1(9Z)/15:1(11Z)/18:1(11Z)/23:1(11Z)); Coenzyme A; Cytidine monophosphate; Cytidine triphosphate; Glycerol 3-phosphate; Glycerone phosphate; Hydrogen Ion; NADP; NADPH; PA(14:1(9Z)/15:1(11Z)); PG(16:0/16:0); PGP(16:0/16:0); Palmityl-CoA; Phosphate; Pyrophosphate; Water

## Reactions
1. Hydrogen Ion + Glycerone phosphate + NADPH => NADP + Glycerol 3-phosphate
2. (2E)-Hexadecenoyl-CoA + Glycerol 3-phosphate => Coenzyme A + 1-palmitoylglycerol 3-phosphate; catalysed by Glycerol-3-phosphate O-acyltransferase (GPT2, SCT1)
3. Palmityl-CoA + 1-palmitoylglycerol 3-phosphate => Coenzyme A + PA(14:1(9Z)/15:1(11Z)); catalysed by oleoyl-CoA: lysophosphatidate acyltransferase (LOA1, ALE1, TGL4, SLC1, TGL5)
4. Transport: PA(14:1(9Z)/15:1(11Z)) [Mitochondrial Outer Membrane] => PA(14:1(9Z)/15:1(11Z)) [Inner Membrane]; transporter: Ups1/Mdm35p heterodimer (UPS1, MDM35)
5. Transport: PA(14:1(9Z)/15:1(11Z)) [Endoplasmic Reticulum] => PA(14:1(9Z)/15:1(11Z)) [Mitochondrial Outer Membrane]; transporter: ERMES COMPLEX (MMM1, MDM12, MDM10, MDM34)
6. Cytidine triphosphate + Hydrogen Ion + PA(14:1(9Z)/15:1(11Z)) => Pyrophosphate + CDP-DG(14:1(9Z)/15:1(11Z)); catalysed by Phosphatidate cytidylyltransferase (CDS1, TAM41); EC 2.7.7.41
7. Glycerol 3-phosphate + CDP-DG(14:1(9Z)/15:1(11Z)) => Cytidine monophosphate + PGP(16:0/16:0) + Hydrogen Ion; catalysed by CDP-diacylglycerol--glycerol-3-phosphate 3-phosphatidyltransferase (PGS1); EC 2.7.8.5
8. Water + PGP(16:0/16:0) => PG(16:0/16:0) + Phosphate; catalysed by Phosphatidylglycerophosphatase GEP4, mitochondrial (GEP4); EC 3.1.3.27
9. PG(16:0/16:0) + CDP-DG(18:1(11Z)/23:1(11Z)) => Cytidine monophosphate + Hydrogen Ion + CL(14:1(9Z)/15:1(11Z)/18:1(11Z)/23:1(11Z)); catalysed by Cardiolipin synthase (CMP-forming) (CRD1); EC 2.7.8.41
10. CL(14:1(9Z)/15:1(11Z)/18:1(11Z)/23:1(11Z)) => CL(14:1(9Z)/15:1(11Z)/18:1(11Z)/23:1(11Z)) (the change is not specified)
11. CL(14:1(9Z)/15:1(11Z)/18:1(11Z)/23:1(11Z)) => 1-MLCL(0:0/16:0/16:0/16:0); catalysed by lipase Cldp1 (CENPK1137D_3078)
12. 1-MLCL(0:0/16:0/16:0/16:0) => 2-MLCL(16:0/16:0/16:0/0:0)
13. 2-MLCL(16:0/16:0/16:0/0:0) => 2-MLCL(16:0/16:0/16:0/0:0) (the change is not specified)
14. 2-MLCL(16:0/16:0/16:0/0:0) => CL(14:1(9Z)/15:1(11Z)/18:1(11Z)/23:1(11Z)); catalysed by transacylase Taz1p (CENPK1137D_1833)

Pathway: Cardiolipin Biosynthesis CL(14:1(9Z)/15:1(11Z)/18:1(11Z)/23:1(11Z)) (SMP0010026, PW010884)